Pathway: Sphingolipid metabolism - Legionella pneumophila subsp. pneumophila LPE509
KEGG pathway lpu00600
Organism: Legionella pneumophila subsp. pneumophila LPE509 (Prokaryotes > Bacteria > other Gammaproteobacteria > Legionella)
Genes are placed on KEGG's reference pathway by orthology. The organism may not use every step.
Class: Metabolism > Lipid metabolism

Reactions:
- Sphingosine 1-phosphate => Ethanolamine phosphate. Sphingosine 1-phosphate <=> Ethanolamine phosphate + Hexadecenal (R06516, EC 4.1.2.27). Catalysed by sphinganine-1-phosphate aldolase: LPE509_00922.
- Sphinganine 1-phosphate => Ethanolamine phosphate. Sphinganine 1-phosphate <=> Ethanolamine phosphate + Hexadecanal (R02464, EC 4.1.2.27). Catalysed by sphinganine-1-phosphate aldolase: LPE509_00922.
